Cardiolipin Biosynthesis CL(i-16:0/17:0/24:0/25:0) (PW239650)

Organism: Homo sapiens
Category: Metabolic

Description:
Cardiolipin (CL) is an important component of the inner mitochondrial membrane where it constitutes about 20% of the total lipid composition. It is essential for the optimal function of numerous enzymes that are involved in mitochondrial energy metabolism (Wikipedia). Cardiolipin biosynthesis occurs mainly in the mitochondria, but there also exists an alternative synthesis route for CDP-diacylglycerol that takes place in the endoplasmic reticulum. This second route may supplement this pathway. All membrane-localized enzymes are coloured dark green in the image. First, dihydroxyacetone phosphate (or glycerone phosphate) from glycolysis is used by the cytosolic enzyme glycerol-3-phosphate dehydrogenase [NAD(+)] to synthesize sn-glycerol 3-phosphate. Second, the mitochondrial outer membrane enzyme glycerol-3-phosphate acyltransferase esterifies an acyl-group to the sn-1 position of sn-glycerol 3-phosphate to form 1-acyl-sn-glycerol 3-phosphate (lysophosphatidic acid or LPA). Third, the enzyme 1-acyl-sn-glycerol-3-phosphate acyltransferase converts LPA into phosphatidic acid (PA or 1,2-diacyl-sn-glycerol 3-phosphate) by esterifying an acyl-group to the sn-2 position of the glycerol backbone. PA is then transferred to the inner mitochondrial membrane to continue cardiolipin synthesis. Fourth, magnesium-dependent phosphatidate cytidylyltransferase catalyzes the conversion of PA into CDP-diacylglycerol. Fifth, CDP-diacylglycerol--glycerol-3-phosphate 3-phosphatidyltransferase synthesizes phosphatidylglycerophosphate (PGP). Sixth, phosphatidylglycerophosphatase and protein-tyrosine phosphatase dephosphorylates PGP to form phosphatidylglycerol (PG). Last, cardiolipin synthase catalyzes the synthesis of cardiolipin by transferring a phosphatidyl group from a second CDP-diacylglycerol to PG. It requires a divalent metal cation cofactor.

Reactions among these elements:
1. Dihydroxyacetone phosphate + NADH => Glycerol 3-phosphate + NAD; catalyst: Glycerol-3-phosphate dehydrogenase [NAD(+)], cytoplasmic (GPD1)

Proteins:
Glycerol-3-phosphate dehydrogenase [NAD(+)], cytoplasmic (GPD1, P21695); 1-Acyl-sn-glycerol-3-phosphate acyltransferase epsilon (AGPAT5, Q9NUQ2); Phosphatidate cytidylyltransferase 2 (CDS2, O95674); CDP-diacylglycerol--glycerol-3-phosphate 3-phosphatidyltransferase, mitochondrial (PGS1, Q32NB8); Phosphatidylglycerophosphatase and protein-tyrosine phosphatase 1 (PTPMT1, Q8WUK0); Cardiolipin synthase (CRLS1, Q9UJA2); Glycerol-3-phosphate acyltransferase

Genes in the diagram:
GPAM

Metabolites:
Coenzyme A; Cytidine monophosphate; Cytidine triphosphate; Dihydroxyacetone phosphate; Glycerol 3-phosphate; Heptadecanoyl-CoA; Hydrogen Ion; Isohexadecanoyl-CoA; NAD; NADH; PG(16:0/16:0); Phosphate; Pyrophosphate; Water

References:
PMID 16678169, PMID 21173190, PMID 22409430, PMID 18238778, PMID 16460752